Path2Models BMID000000141381: Galactose metabolism
Organism: Archaeoglobus veneficus (strain DSM 11195 / SNP6)
4 reactions and 5 genes.
The model assigns no subsystems; reactions are grouped by the KEGG pathway of their KEGG reaction, so a group may be only a fragment of its pathway. Arrows are two-way because the pipeline did not curate directions.

1. alpha-D-Glucose 1-phosphate 1,6-phosphomutase, EC 5.4.2.10, 5.4.2.2, 5.4.2.5, 5.4.2.6, 5.4.2.8
   alpha-D-glucose 6-phosphate(2-) ⇌ alpha-D-glucose 1-phosphate(2-)  (intracellular)
   Genes: glmM or MetaCyc_GHD5_1217_MONOMER

2. ATP:alpha-D-glucose 6-phosphotransferase, EC 2.7.1.1, 2.7.1.2
   H(+) + alpha-D-glucose 6-phosphate(2-) + ADP ⇌ ATP + alpha-D-glucose  (intracellular)
   Genes: ARCVE_RS04040

3. alpha-D-Glucose 6-phosphate phosphohydrolase, EC 3.1.3.9
   H2O + alpha-D-glucose 6-phosphate(2-) ⇌ phosphate + alpha-D-glucose  (intracellular)
   Genes: ARCVE_RS04040

4. UDP-glucose 4-epimerase, EC 5.1.3.2
   UDP-D-glucose(2-) ⇌ UDP-alpha-D-galactose  (intracellular)
   Genes: ARCVE_RS08330 or MetaCyc_GHD5_1715_MONOMER